One subsystem of Gut microbiome atlas model msp_0463, a genome-scale metabolic model of [Clostridium] sp. CAG:167 (metagenomic species pangenome msp_0463): 157 reactions.
The model file names no subsystems; reactions are grouped by the subsystem or pathway that their identifiers have in BiGG, VMH, KEGG or MetaCyc, so a group may be only a fragment of its pathway.

reaction | equation | compartment | EC | gene rule | PMID
t_Cl | Cl- [boundary] ⇌ Cl- [cytosol] | several | - | - | -
t_Sulfate | Sulfate [boundary] ⇌ Sulfate [cytosol] | several | - | - | -
t_Cu2+ | Cu2+ [boundary] ⇌ Cu2+ [cytosol] | several | - | - | -
t_Mg | Mg [boundary] ⇌ Mg [cytosol] | several | - | - | -
t_Ca2+ | Ca2+ [boundary] ⇌ Ca2+ [cytosol] | several | - | - | -
t_NH3 | NH3 [boundary] ⇌ NH3 [cytosol] | several | - | - | -
t_H2O | H2O [boundary] ⇌ H2O [cytosol] | several | - | - | -
t_Biomass | Biomass [boundary] ⇌ Biomass [cytosol] | several | - | - | -
t_D-Lactate | D-Lactate [boundary] ⇌ D-Lactate [cytosol] | several | - | - | -
t_Ethanol | Ethanol [boundary] ⇌ Ethanol [cytosol] | several | - | - | -
t_Formate | Formate [boundary] ⇌ Formate [cytosol] | several | - | - | -
t_H2 | H2 [boundary] ⇌ H2 [cytosol] | several | - | - | -
t_L-Lactate | L-Lactate [boundary] ⇌ L-Lactate [cytosol] | several | - | - | -
t_Nitrite | Nitrite [boundary] ⇌ Nitrite [cytosol] | several | - | - | -
t_Phosphate | Phosphate [boundary] ⇌ Phosphate [cytosol] | several | - | - | -
t_Propionate | Propionate [boundary] ⇌ Propionate [cytosol] | several | - | - | -
t_O2 | O2 [boundary] ⇌ O2 [cytosol] | several | - | - | -
t_D-Glucose | D-Glucose [boundary] ⇌ D-Glucose [cytosol] | several | - | - | -
t_CO2 | CO2 [boundary] ⇌ CO2 [cytosol] | several | - | - | -
t_Acetate | Acetate [boundary] ⇌ Acetate [cytosol] | several | - | - | -
t_Succinate | Succinate [boundary] ⇌ Succinate [cytosol] | several | - | - | -
t_(S,S)-2,3-Butanediol | (S,S)-2,3-Butanediol [boundary] ⇌ (S,S)-2,3-Butanediol [cytosol] | several | - | - | -
t_H2S | H2S [boundary] ⇌ H2S [cytosol] | several | - | - | -
t_Fe2 | Fe2+ [boundary] ⇌ Fe2+ [cytosol] | several | - | - | -
t_fe3 | fe3 [boundary] ⇌ fe3 [cytosol] | several | - | - | -
t_Acetaldehyde | Acetaldehyde [boundary] ⇌ Acetaldehyde [cytosol] | several | - | - | -
t_Adenosine | Adenosine [boundary] ⇌ Adenosine [cytosol] | several | - | - | -
t_AMP | AMP [boundary] ⇌ AMP [cytosol] | several | - | - | -
t_Amylotriose | Amylotriose [boundary] ⇌ Amylotriose [cytosol] | several | - | - | -
t_BIOT | BIOT [boundary] ⇌ BIOT [cytosol] | several | - | - | -
t_Choline | Choline [boundary] ⇌ Choline [cytosol] | several | - | - | -
t_Cytidine | Cytidine [boundary] ⇌ Cytidine [cytosol] | several | - | - | -
t_Cytosine | Cytosine [boundary] ⇌ Cytosine [cytosol] | several | - | - | -
t_DAlanine | D-Alanine [boundary] ⇌ D-Alanine [cytosol] | several | - | - | -
t_Deoxyadenosine | Deoxyadenosine [boundary] ⇌ Deoxyadenosine [cytosol] | several | - | - | -
t_Deoxycytidine | Deoxycytidine [boundary] ⇌ Deoxycytidine [cytosol] | several | - | - | -
t_Deoxyguanosine | Deoxyguanosine [boundary] ⇌ Deoxyguanosine [cytosol] | several | - | - | -
t_Deoxyinosine | Deoxyinosine [boundary] ⇌ Deoxyinosine [cytosol] | several | - | - | -
t_Deoxyuridine | Deoxyuridine [boundary] ⇌ Deoxyuridine [cytosol] | several | - | - | -
t_DRibose | D-Ribose [boundary] ⇌ D-Ribose [cytosol] | several | - | - | -
t_DSerine | D-Serine [boundary] ⇌ D-Serine [cytosol] | several | - | - | -
t_Glycerol | Glycerol [boundary] ⇌ Glycerol [cytosol] | several | - | - | -
t_GSH | GSH [boundary] ⇌ GSH [cytosol] | several | - | - | -
t_Guanine | Guanine [boundary] ⇌ Guanine [cytosol] | several | - | - | -
t_H2S2O3 | H2S2O3 [boundary] ⇌ H2S2O3 [cytosol] | several | - | - | -
t_Heme | Heme [boundary] ⇌ Heme [cytosol] | several | - | - | -
t_Homocysteine | Homocysteine [boundary] ⇌ Homocysteine [cytosol] | several | - | - | -
t_HYXN | HYXN [boundary] ⇌ HYXN [cytosol] | several | - | - | -
t_Inosine | Inosine [boundary] ⇌ Inosine [cytosol] | several | - | - | -
t_LACT | LACT [boundary] ⇌ LACT [cytosol] | several | - | - | -
t_LAlanine | L-Alanine [boundary] ⇌ L-Alanine [cytosol] | several | - | - | -
t_LArabinose | L-Arabinose [boundary] ⇌ L-Arabinose [cytosol] | several | - | - | -
t_LArginine | L-Arginine [boundary] ⇌ L-Arginine [cytosol] | several | - | - | -
t_LAsparagine | L-Asparagine [boundary] ⇌ L-Asparagine [cytosol] | several | - | - | -
t_LAspartate | L-Aspartate [boundary] ⇌ L-Aspartate [cytosol] | several | - | - | -
t_LCysteine | L-Cysteine [boundary] ⇌ L-Cysteine [cytosol] | several | - | - | -
t_LGlutamate | L-Glutamate [boundary] ⇌ L-Glutamate [cytosol] | several | - | - | -
t_LGlutamine | L-Glutamine [boundary] ⇌ L-Glutamine [cytosol] | several | - | - | -
t_LHistidine | L-Histidine [boundary] ⇌ L-Histidine [cytosol] | several | - | - | -
t_LInositol | L-Inositol [boundary] ⇌ L-Inositol [cytosol] | several | - | - | -
t_LIsoleucine | L-Isoleucine [boundary] ⇌ L-Isoleucine [cytosol] | several | - | - | -
t_LLeucine | L-Leucine [boundary] ⇌ L-Leucine [cytosol] | several | - | - | -
t_LLysine | L-Lysine [boundary] ⇌ L-Lysine [cytosol] | several | - | - | -
t_LMethionine | L-Methionine [boundary] ⇌ L-Methionine [cytosol] | several | - | - | -
t_LPhenylalanine | L-Phenylalanine [boundary] ⇌ L-Phenylalanine [cytosol] | several | - | - | -
t_LThreonine | L-Threonine [boundary] ⇌ L-Threonine [cytosol] | several | - | - | -
t_LTryptophan | L-Tryptophan [boundary] ⇌ L-Tryptophan [cytosol] | several | - | - | -
t_LTyrosine | L-Tyrosine [boundary] ⇌ L-Tyrosine [cytosol] | several | - | - | -
t_LValine | L-Valine [boundary] ⇌ L-Valine [cytosol] | several | - | - | -
t_Maltose | Maltose [boundary] ⇌ Maltose [cytosol] | several | - | - | -
t_Niacin | Niacin [boundary] ⇌ Niacin [cytosol] | several | - | - | -
t_Ornithine | Ornithine [boundary] ⇌ Ornithine [cytosol] | several | - | - | -
t_PPi | PPi [boundary] ⇌ PPi [cytosol] | several | - | - | -
t_XAN | XAN [boundary] ⇌ XAN [cytosol] | several | - | - | -
t_5Deoxyadenosine | 5'-Deoxyadenosine [boundary] ⇌ 5'-Deoxyadenosine [cytosol] | several | - | - | -
t_Acetoacetate | Acetoacetate [boundary] ⇌ Acetoacetate [cytosol] | several | - | - | -
t_Calomide | Calomide [boundary] ⇌ Calomide [cytosol] | several | - | - | -
t_Cbl | Cbl [boundary] ⇌ Cbl [cytosol] | several | - | - | -
t_Citrate | Citrate [boundary] ⇌ Citrate [cytosol] | several | - | - | -
t_CysGly | Cys-Gly [boundary] ⇌ Cys-Gly [cytosol] | several | - | - | -
t_Dulcose | Dulcose [boundary] ⇌ Dulcose [cytosol] | several | - | - | -
t_Glycine | Glycine [boundary] ⇌ Glycine [cytosol] | several | - | - | -
t_Glycolaldehyde | Glycolaldehyde [boundary] ⇌ Glycolaldehyde [cytosol] | several | - | - | -
t_LProline | L-Proline [boundary] ⇌ L-Proline [cytosol] | several | - | - | -
t_Maltohexaose | Maltohexaose [boundary] ⇌ Maltohexaose [cytosol] | several | - | - | -
t_Methanol | Methanol [boundary] ⇌ Methanol [cytosol] | several | - | - | -
t_NAcetylDglucosamine | N-Acetyl-D-glucosamine [boundary] ⇌ N-Acetyl-D-glucosamine [cytosol] | several | - | - | -
t_PM | PM [boundary] ⇌ PM [cytosol] | several | - | - | -
t_Putrescine | Putrescine [boundary] ⇌ Putrescine [cytosol] | several | - | - | -
t_Pyridoxal | Pyridoxal [boundary] ⇌ Pyridoxal [cytosol] | several | - | - | -
t_Riboflavin | Riboflavin [boundary] ⇌ Riboflavin [cytosol] | several | - | - | -
t_Sorbitol | Sorbitol [boundary] ⇌ Sorbitol [cytosol] | several | - | - | -
t_Spermidine | Spermidine [boundary] ⇌ Spermidine [cytosol] | several | - | - | -
t_Sucrose | Sucrose [boundary] ⇌ Sucrose [cytosol] | several | - | - | -
t_Taurine | Taurine [boundary] ⇌ Taurine [cytosol] | several | - | - | -
t_Thiamin | Thiamin [boundary] ⇌ Thiamin [cytosol] | several | - | - | -
t_Thymidine | Thymidine [boundary] ⇌ Thymidine [cytosol] | several | - | - | -
t_Uracil | Uracil [boundary] ⇌ Uracil [cytosol] | several | - | - | -
t_Uridine | Uridine [boundary] ⇌ Uridine [cytosol] | several | - | - | -
t_Mn2+ | Mn2+ [boundary] ⇌ Mn2+ [cytosol] | several | - | - | -
t_Formaldehyde | Formaldehyde [boundary] ⇌ Formaldehyde [cytosol] | several | - | - | -
t_Fumarate | Fumarate [boundary] ⇌ Fumarate [cytosol] | several | - | - | -
t_Oxidized glutathione | Oxidized glutathione [boundary] ⇌ Oxidized glutathione [cytosol] | several | - | - | -
t_Adenine | Adenine [boundary] ⇌ Adenine [cytosol] | several | - | - | -
t_Nicotinamide | Nicotinamide [boundary] ⇌ Nicotinamide [cytosol] | several | - | - | -
t_4-Hydroxybenzoate | 4-Hydroxybenzoate [boundary] ⇌ 4-Hydroxybenzoate [cytosol] | several | - | - | -
t_Co2+ | Co2+ [boundary] ⇌ Co2+ [cytosol] | several | - | - | -
t_D-Glutamate | D-Glutamate [boundary] ⇌ D-Glutamate [cytosol] | several | - | - | -
t_Chorismate | Chorismate [boundary] ⇌ Chorismate [cytosol] | several | - | - | -
t_Folate | Folate [boundary] ⇌ Folate [cytosol] | several | - | - | -
t_N-Acetyl-D-mannosamine | N-Acetyl-D-mannosamine [boundary] ⇌ N-Acetyl-D-mannosamine [cytosol] | several | - | - | -
t_Siroheme | Siroheme [boundary] ⇌ Siroheme [cytosol] | several | - | - | -
t_Selenate | Selenate [boundary] ⇌ Selenate [cytosol] | several | - | - | -
t_Menaquinone 7 | Menaquinone 7 [boundary] ⇌ Menaquinone 7 [cytosol] | several | - | - | -
NADH dehydrogenase (menaquinone-7 & 4 protons) | NADH [cytosol] + 5 H+ [cytosol] + Menaquinone 7 [cytosol] → NAD [cytosol] + mql7 [cytosol] + 4 H+ [extracellularC] | several | 1.6.5.3 | - | -
NADH dehydrogenase (Menaquinone 7 & 2 protons) | NADH [cytosol] + 3 H+ [cytosol] + Menaquinone 7 [cytosol] → NAD [cytosol] + mql7 [cytosol] + 2 H+ [extracellularC] | several | - | - | -
t_2-Demethylmenaquinone 8 | 2-Demethylmenaquinone 8 [boundary] ⇌ 2-Demethylmenaquinone 8 [cytosol] | several | - | - | -
NADH dehydrogenase (demethylmenaquinone-8 & 3 protons) (periplasm) | NADH [cytosol] + 2-Demethylmenaquinone 8 [cytosol] + H+ [extracellularC] → NAD [cytosol] + 2-Demethylmenaquinol 8 [cytosol] | several | 1.6.5.3 | - | -
NADH dehydrogenase (demethylmenaquinone-8 & 2.8 protons) | NADH [cytosol] + 3.8 H+ [cytosol] + 2-Demethylmenaquinone 8 [cytosol] → NAD [cytosol] + 2-Demethylmenaquinol 8 [cytosol] + 2.8 H+ [extracellularC] | several | 1.6.5.3 | - | -
t_Menaquinone 8 | Menaquinone 8 [boundary] ⇌ Menaquinone 8 [cytosol] | several | - | - | -
NADH dehydrogenase (menaquinone-8 & 3 protons) (periplasm) | NADH [cytosol] + 4 H+ [cytosol] + Menaquinone 8 [cytosol] → NAD [cytosol] + Menaquinol 8 [cytosol] + 3 H+ [extracellularC] | several | 1.6.5.3 | - | -
NADH dehydrogenase (menaquinone-8 & 2 protons) | NADH [cytosol] + 3 H+ [cytosol] + Menaquinone 8 [cytosol] → NAD [cytosol] + Menaquinol 8 [cytosol] + 2 H+ [extracellularC] | several | 1.6.5.3 | - | -
t_Ubiquinone-8 | Ubiquinone-8 [boundary] ⇌ Ubiquinone-8 [cytosol] | several | - | - | -
t_2-Oxobutyrate | 2-Oxobutyrate [boundary] ⇌ 2-Oxobutyrate [cytosol] | several | - | - | -
t_3MOP | 3MOP [boundary] ⇌ 3MOP [cytosol] | several | - | - | -
t_ABEE | ABEE [boundary] ⇌ ABEE [cytosol] | several | - | - | -
t_Neu5Ac | Neu5Ac [boundary] ⇌ Neu5Ac [cytosol] | several | - | - | -
t_Glycerol-3-phosphate | Glycerol-3-phosphate [boundary] ⇌ Glycerol-3-phosphate [cytosol] | several | - | - | -
t_H+ | H+ [boundary] ⇌ H+ [cytosol] | several | - | - | -
t_indol | indol [boundary] ⇌ indol [cytosol] | several | - | - | -
t_Nicotinamide ribonucleotide | Nicotinamide ribonucleotide [boundary] ⇌ Nicotinamide ribonucleotide [cytosol] | several | - | - | -
t_PAN | PAN [boundary] ⇌ PAN [cytosol] | several | - | - | -
t_Pyridoxal phosphate | Pyridoxal phosphate [boundary] ⇌ Pyridoxal phosphate [cytosol] | several | - | - | -
t_Zn2+ | Zn2+ [boundary] ⇌ Zn2+ [cytosol] | several | - | - | -
t_1,2-Diacyl-sn-glycerol dioctadecanoyl | 1,2-Diacyl-sn-glycerol dioctadecanoyl [boundary] ⇌ 1,2-Diacyl-sn-glycerol dioctadecanoyl [cytosol] | several | - | - | -
t_meso-2,6-Diaminopimelate | meso-2,6-Diaminopimelate [boundary] ⇌ meso-2,6-Diaminopimelate [cytosol] | several | - | - | -
t_L-Serine | L-Serine [boundary] ⇌ L-Serine [cytosol] | several | - | - | -
t_D-Fructose | D-Fructose [boundary] ⇌ D-Fructose [cytosol] | several | - | - | -
t_D-Mannose | D-Mannose [boundary] ⇌ D-Mannose [cytosol] | several | - | - | -
t_beta D-Galactose | beta D-Galactose [boundary] ⇌ beta D-Galactose [cytosol] | several | - | - | -
t_L-Fucose | L-Fucose [boundary] ⇌ L-Fucose [cytosol] | several | - | - | -
t_Arabinan | Arabinan [boundary] ⇌ Arabinan [cytosol] | several | - | - | -
t_Starch | Starch [boundary] ⇌ Starch [cytosol] | several | - | - | -
t_octanoate | octanoate [boundary] ⇌ octanoate [cytosol] | several | - | - | -
t_Melibiose | Melibiose [boundary] ⇌ Melibiose [cytosol] | several | - | - | -
t_Amylose | Amylose [boundary] ⇌ Amylose [cytosol] | several | - | - | -
t_Raffinose_Melitose | Melitose [boundary] ⇌ Melitose [cytosol] | several | - | - | -
t_Isovaleric_acid | Isovaleric acid [boundary] ⇌ Isovaleric acid [cytosol] | several | - | - | -
t_H2O2 | H2O2 [boundary] ⇌ H2O2 [cytosol] | several | - | - | -
t_Nitric_oxide | NO [boundary] ⇌ NO [cytosol] | several | - | - | -
NADH dehydrogenase (ubiquinone-8 & 3 protons) (periplasm) | NADH [cytosol] + 4 H+ [cytosol] + Ubiquinone-8 [cytosol] → NAD [cytosol] + Ubiquinol-8 [cytosol] + 3 H+ [extracellularC] | several | 1.6.5.3 | - | -
NADH:ubiquinone oxidoreductase | QH2 [cytosol] → Q [cytosol] + 2 H+ [extracellularC] | several | 1.6.5.3, 1.6.99.3 | - | -
NADH dehydrogenase (ubiquinone-8 & 4 protons) | NADH [cytosol] + 5 H+ [cytosol] + Ubiquinone-8 [cytosol] → NAD [cytosol] + Ubiquinol-8 [cytosol] + 4 H+ [extracellularC] | several | 1.6.5.3 | - | -
NADH dehydrogenase (methylmenaquinone-7 & 4 protons) | NADH [cytosol] + 5 H+ [cytosol] + methylmenaquinone 7 [cytosol] → NAD [cytosol] + methymenaquinol 7 [cytosol] + 4 H+ [extracellularC] | several | 1.6.5.3 | - | -
NADH dehydrogenase (ubiquinone-8 & 3.5 protons) | NADH [cytosol] + 4.5 H+ [cytosol] + Ubiquinone-8 [cytosol] → NAD [cytosol] + Ubiquinol-8 [cytosol] + 3.5 H+ [extracellularC] | several | 1.6.5.3 | - | -
t_Sulfite | Sulfite [boundary] ⇌ Sulfite [cytosol] | several | - | - | -
t_Nitrogen | N2 [boundary] ⇌ N2 [cytosol] | several | - | - | -

Subsystem: Transport